Drug metabolism in Campylobacter jejuni subsp jejuni 55037
Subsystem of AGORA2 Campylobacter jejuni subsp jejuni 55037, a genome-scale metabolic model of Campylobacter jejuni subsp jejuni 55037, version 2.01. It holds 5 reactions and 2 genes.

reaction | equation | compartment | EC | gene rule | PMID
Chloramphenicol Microbiota nitroreduction | Chloramphenicol + H+ + NADPH <-> H2O + NADP+ + Nitrosochloramphenicol | cytosol | - | 889218.3.1227.peg or 889218.3.1228.peg | -
Cytochrome Cbb3 oxidase (Ubiquinol), periplasmatic | 4 H+ [cytosol] + 0.5 O2 [cytosol] + Ubiquinol-8 [cytosol] -> H2O [cytosol] + 4 H+ [periplasm] + Ubiquinone-8 [cytosol] | several | - | - | -
Clonazepam Microbiota nitroreduction | Clonazepam + 3 H+ + 3 NADPH <-> 7-Aminoclonazepam + 2 H2O + 3 NADP+ | cytosol | - | 889218.3.1227.peg or 889218.3.1228.peg | -
H+/K+ Gastric/Non-Gastric P-ATPase And ABC ATPase, periplasmatic | ATP [cytosol] + H2O [cytosol] + potassium [periplasm] -> ADP [cytosol] + H+ [periplasm] + potassium [cytosol] + phosphate [cytosol] | several | 3.6.3.10, 3.6.3.12 | - | -
Nitrazepam Microbiota nitroreduction | 3 H+ + 3 NADPH + Nitrazepam, Benzalin, Neozepam <-> 7-Amino Nitrozepam + 2 H2O + 3 NADP+ | cytosol | - | 889218.3.1227.peg or 889218.3.1228.peg | -